Ubiquinone and other terpenoid-quinone biosynthesis in Coprobacter secundus subsp. similis
Subsystem of 2751153.3 (emmamglass/ProbioticsAndWomensHealth), a genome-scale metabolic model of Coprobacter secundus subsp. similis. It holds 18 reactions and 16 genes.
The model file names no subsystems; reactions are grouped by the subsystem or pathway that their identifiers have in BiGG, VMH, KEGG or MetaCyc, so a group may be only a fragment of its pathway.
The model names genes by KEGG entries, such as bvs:BARVI_05740. These are probably homologs, not this organism's own genes.

1. R08774, EC 2.1.1.201
   S-Adenosyl-L-methionine + 2-Polyprenyl-6-methoxy-1,4-benzoquinone ⇌ 2-Polyprenyl-3-methyl-6-methoxy-1,4-benzoquinone + S-Adenosyl-homocysteine + H+  (cytosol)
   Genes: bvs:BARVI_05740 or cfm:BJL90_08170

2. S-Adenosyl-L-Methione:Demethylmenaquinone Methyltransferase, EC 2.1.1.163
   2dmmq7 + S-Adenosyl-L-methionine ⇌ mql7 + S-Adenosyl-homocysteine + H+  (cytosol)
   Genes: bvs:BARVI_05740 or cfm:BJL90_08170

3. S-adenosyl-L-methione:demethylmenaquinol methyltransferase, EC 2.1.1.163
   Demethylmenaquinol + S-Adenosyl-L-methionine ⇌ Menaquinol + S-Adenosyl-homocysteine + H+  (cytosol)
   Genes: bvs:BARVI_05740 or cfm:BJL90_08170

4. R05614, EC 2.1.1.64
   2-Octaprenyl-3-methyl-5-hydroxy-6-methoxy-1,4-benzoquinone + S-Adenosyl-L-methionine ⇌ Ubiquinone-8 + S-Adenosyl-homocysteine + 3 H+  (cytosol)
   Genes: bsa:Bacsa_2126

5. S-Adenosyl-L-Methionine:3-(All-Trans-Octaprenyl)Benzene-1,2-Diol 2-O-Methyltransferase, EC 2.1.1.222
   2-Octaprenyl-6-hydroxyphenol + S-Adenosyl-L-methionine ⇌ 2-Octaprenyl-6-methoxyphenol + S-Adenosyl-homocysteine + H+  (cytosol)
   Genes: bsa:Bacsa_2126

6. S-Adenosyl-L-Methionine:3-Polyprenylcatechol 1-O-Methyltransferase;, EC 2.1.1.-, 2.1.1.222
   3-Polyprenylcatechol + S-Adenosyl-L-methionine ⇌ 2-Polyprenyl-6-methoxyphenol + S-Adenosyl-homocysteine + H+  (cytosol)
   Genes: bsa:Bacsa_2126

7. R08781, EC 2.1.1.114, 2.1.1.64
   2-Polyprenyl-3-methyl-5-hydroxy-6-methoxy-1,4-benzoquinone + S-Adenosyl-L-methionine ⇌ S-Adenosyl-homocysteine + Q  (cytosol)
   Genes: bsa:Bacsa_2126

8. Nadh:Menaquinone Oxidoreductase, EC 1.6.5.2
   NADH + H+ + mql7 ⇌ NAD + Menaquinol  (cytosol)
   Genes: chit:FW415_19980 or bbp:BBPR_1114

9. rxn03397_c, EC 2.1.1.201
   2-Octaprenyl-6-methoxy-1,4-benzoquinone + S-Adenosyl-L-methionine → 2-Octaprenyl-3-methyl-6-methoxy-1,4-benzoquinone + S-Adenosyl-homocysteine + H+  (cytosol)
   Genes: bvs:BARVI_05740 or cfm:BJL90_08170

10. rxn04673, EC 2.5.1.-
   1-4-Dihydroxy-2-naphthoate + Phytyl diphosphate → Demethylphylloquinone + CO2 + PPi + 2 H+  (cytosol)
   Genes: bvs:BARVI_03625

11. rxn04674, EC 2.1.1.163
   Demethylphylloquinone + S-Adenosyl-L-methionine → Vitamin K1 + S-Adenosyl-homocysteine + H+  (cytosol)
   Genes: bvs:BARVI_05740 or cfm:BJL90_08170

12. (1R,6R)-6-hydroxy-2-succinylcyclohexa-2,4-diene-1-carboxylate hydrolyase (2-succinylbenzoate-forming), EC 4.2.1.113
   SHCHC → Succinylbenzoate + H2O  (cytosol)
   Genes: mrs:Murru_2978

13. O-Succinylbenzoate:CoA ligase (AMP-forming), EC 6.2.1.26
   Succinylbenzoate + ATP + CoA → Succinylbenzoyl-CoA + PPi + AMP + H+  (cytosol)
   Genes: buy:D8S85_12825

14. Naphthoate Synthase, EC 4.1.3.36
   H+ + Succinylbenzoyl-CoA ⇌ 1,4-Dihydroxy-2-naphthoyl-CoA + H2O  (cytosol)
   Genes: buy:D8S85_12815

15. 4-Hydroxybenzoyl-CoA hydrolase, EC 3.1.2.23
   4-Hydroxybenzoyl-CoA + H2O → 4-Hydroxybenzoate + CoA + H+  (cytosol)
   Genes: vig:BKP57_15260 or kak:Kalk_19945

16. Tyrosine Transaminase, EC 2.6.1.1, 2.6.1.5, 2.6.1.57
   L-Tyrosine + 2-Oxoglutarate ⇌ L-Glutamate + p-hydroxyphenylpyruvate  (cytosol)
   Genes: bvs:BARVI_01270 or bvs:BARVI_05900 or ppn:Palpr_3041

17. Menf, EC 5.4.4.2, 5.4.99.6
   Chorismate ⇌ Isochorismate  (cytosol)
   Genes: buy:D8S85_12785

18. Sephchc Synthase, EC 2.2.1.9
   2-Oxoglutarate + H+ + Isochorismate → 2-Succinyl-5-enolpyruvyl-6-hydroxy-3-cyclohexene-1-carboxylate + CO2  (cytosol)
   Genes: osp:Odosp_0382